One subsystem of KBase model GCF_000014745.1, a genome-scale metabolic model of Maricaulis maris MCS10: 3 reactions and 3 genes.
The model file names no subsystems; reactions are grouped by the subsystem or pathway that their identifiers have in BiGG, VMH, KEGG or MetaCyc, so a group may be only a fragment of its pathway.

reaction | equation | compartment | EC | gene rule | PMID
6-Carboxyhexanoyl-CoA:L-alanine C-carboxyhexanoyltransferase (decarboxylating) | L-Alanine + H+ + Pimeloyl-CoA => CoA + CO2 + 8-Amino-7-oxononanoate | cytosol | 2.3.1.47 | MMAR10_RS06995 | -
S-Adenosyl-L-methionine:8-amino-7-oxononanoate aminotransferase | S-Adenosyl-L-methionine + 8-Amino-7-oxononanoate <=> 7-8-Diaminononanoate + S-Adenosyl-4-methylthio-2-oxobutanoate | cytosol | 2.6.1.62 | MMAR10_RS07000 | -
7,8-Diaminononanoate:carbon-dioxide cyclo-ligase | ATP + CO2 + 7-8-Diaminononanoate => ADP + Phosphate + 3 H+ + Dethiobiotin | cytosol | 6.3.3.3 | MMAR10_RS06990 | -

Subsystem: Biotin metabolism